Genome-scale model of Yarrowia lipolytica W29 (yhong075-sketch/iyali26_gem): Pentose and glucuronate interconversions
Organism: Yarrowia lipolytica
14 reactions and 17 genes.

reaction | equation | compartment | EC | gene rule | PMID
R254: D-arabinose 1-dehydrogenase (NAD) | NAD + D-arabinose → NADH + D-arabinono-1,4-lactone | cytoplasm | 1.1.1.116 | YALI1_F38466g | -
R253: D-arabinono-1,4-lactone oxidase | oxygen + D-arabinono-1,4-lactone ⇌ hydrogen peroxide + dehydro-D-arabinono-1,4-lactone + H+_p+1 | cytoplasm | 1.1.3.37 | COBRAProtein265 | -
R150: arabinose reductase | H+_p+1 + NADPH + L-arabinose → NADP(+)_C21H28N7O17P3 + L-arabinitol | cytoplasm | 1.1.1.21, 1.1.1.- | YALI1_D09870g | -
R255: D-arabinose 1-dehydrogenase (NADP) | NADP(+)_C21H28N7O17P3 + D-arabinose → H+_p+1 + NADPH + D-arabinono-1,4-lactone | cytoplasm | 1.1.1.117 | YALI1_A21000g or COBRAProtein124 or YALI1_B09211g or YALI1_B28394g or YALI1_C12619g or YALI1_C18771g or YALI1_D05111g or YALI1_E22041g or YALI1_F10224g | -
R802: xylose reductase | H+_p+1 + NADPH + D-xylose → NADP(+)_C21H28N7O17P3 + xylitol | cytoplasm | 1.1.1.21, 1.1.1.307, 1.1.1.431 | YALI1_D09870g | -
R801: xylitol dehydrogenase (D-xyulose-forming) | NAD + xylitol → NADH + D-xylulose | cytoplasm | 1.1.1.9, 1.1.1.14 | COBRAProtein140 | -
R803: xylulokinase | ATP + D-xylulose → ADP + D-xylulose 5-phosphate | cytoplasm | 2.7.1.17 | YALI1_F14583g | -
R1964: arabinitol dehydrogenase | NADH + D-xylulose ⇌ NAD + D-arabinitol | cytoplasm | 1.1.1.11 | YALI1_F03452g or YALI1_E06616g | -
R2190: D-arabinitol:NAD+ 2-oxidoreductase | NAD + D-arabinitol ⇌ NADH + D-ribulose | cytoplasm | 1.1.1.250 | YALI1_F03452g | -
R1910: UDP-glucose:NAD+ 6-oxidoreductase | UDP-D-glucose + H2O + 2 NAD ⇌ 3 H+_p+1 + 2 NADH + UDP-D-glucuronate | cytoplasm | 1.1.1.22 | YALI1_D02781g | -
R1962: erythrose reductase | H+_p+1 + NADH + erythrose ⇌ NAD + erythritol | cytoplasm | 1.1.1.21 | - | -
R2042: D-arabinose-5-phosphate aldose-ketose-isomerase | D-ribulose 5-phosphate ⇌ D-Arabinose 5-phosphate + 2 H+_p+1 | cytoplasm | 5.3.1.13 | - | -
R1961: erythrose kinase | D-erythrose 4-phosphate + ADP ⇌ ATP + erythrose | cytoplasm | - | - | -
R2041: ATP:D-arabinose 5-phosphotransferase | ATP + D-arabinose → ADP + D-Arabinose 5-phosphate + 2 H+_p+1 | cytoplasm | 2.7.1.54 | - | -

Genes: YALI1_D09870g, COBRAProtein265, YALI1_F38466g, YALI1_A21000g, COBRAProtein124, YALI1_B09211g, YALI1_B28394g, YALI1_C12619g, YALI1_C18771g, YALI1_D05111g, YALI1_E22041g, YALI1_F10224g, COBRAProtein140, YALI1_F14583g, YALI1_D02781g, YALI1_F03452g, YALI1_E06616g